# Phospholipid Biosynthesis CL(15:0cycw5/16:0/17:0cycw7/17:0cycw7) (SMP0001126, PW001110)

Organism: Escherichia coli
Category: Metabolite Pathway / Metabolic

## Description
Phospholipids are membrane components in E. coli. The major phospholipids of E. coli are phosphatidylethanolamine, phosphatidylglycerol, and cardiolipin. All phospholipids contain sn-glycerol-3-phosphate esterified with fatty acids at the sn-1 and sn-2 positions. The reaction starts from a glycerone phosphate (dihydroxyacetone phosphate) produced in glycolysis. The glycerone phosphate is transformed into an sn-glycerol 3-phosphate (glycerol 3 phosphate) by NADPH-driven glycerol-3-phosphate dehydrogenase. sn-Glycerol 3-phosphate is transformed to a 1-acyl-sn-glycerol 3-phosphate (lysophosphatidic acid). This can be achieved by an sn-glycerol-3-phosphate acyltransferase that interacts either with a long-chain acyl-CoA or with an acyl-[acp]. The 1-acyl-sn-glycerol 3-phosphate is transformed into a 1,2-diacyl-sn-glycerol 3-phosphate (phosphatidic acid) through a 1-acylglycerol-3-phosphate O-acyltransferase. This compound is then converted into a CPD-diacylglycerol through a CTP phosphatidate cytididyltransferase. CPD-diacylglycerol can be transformed either into an L-1-phosphatidylserine or an L-1-phosphatidylglycerol-phosphate through a phosphatidylserine synthase or a phosphatidylglycerophosphate synthase, respectively. The L-1-phosphatidylserine transforms into L-1-phosphatidylethanolamine through a phosphatidylserine decarboxylase. On the other hand, L-1-phosphatidylglycerol-phosphate gets transformed into an L-1-phosphatidyl-glycerol through a phosphatidylglycerophosphatase. These 2 products combine to produce a cardiolipin and an ethanolamine. The L-1 phosphatidyl-glycerol can also interact with cardiolipin synthase resulting in a glycerol and a cardiolipin.

## Reactions
1. Dihydroxyacetone phosphate + Hydrogen Ion + NADPH => NADP + Glycerol 3-phosphate; enzyme: glycerol-3-phosphate dehydrogenase (aerobic) (gpsA); EC 1.1.1.94
2. Acyl carrier protein (acpP) + Glycerol 3-phosphate => Acyl carrier protein (acpP) + LPA(18:1(9Z)/0:0); enzyme: Glycerol-3-phosphate acyltransferase (plsB)
3. LPA(18:1(9Z)/0:0) + Stearoyl-CoA => Coenzyme A + DG(19:1(9Z)/18:1(9Z)/0:0); enzyme: 1-acyl-sn-glycerol-3-phosphate acyltransferase (plsC)
4. Cytidine triphosphate + Hydrogen Ion + DG(19:1(9Z)/18:1(9Z)/0:0) => CDP-DG(19:1(9Z)/18:1(9Z)) + Pyrophosphate; enzyme: Phosphatidate cytidylyltransferase (cdsA)
5. CDP-DG(19:1(9Z)/18:1(9Z)) + Glycerol 3-phosphate => Cytidine monophosphate + Hydrogen Ion + PGP(18:1(9Z)/18:1(9Z)); enzyme: CDP-diacylglycerol--glycerol-3-phosphate 3-phosphatidyltransferase (pgsA)
6. CDP-DG(19:1(9Z)/18:1(9Z)) + L-Serine => Cytidine monophosphate + Hydrogen Ion + PS(19:iso/18:1(9Z)); enzyme: CDP-diacylglycerol--serine O-phosphatidyltransferase (pssA)
7. Acyl carrier protein (acpP) + LPA(18:1(9Z)/0:0) => Acyl carrier protein (acpP) + DG(19:1(9Z)/18:1(9Z)/0:0); enzyme: 1-acyl-sn-glycerol-3-phosphate acyltransferase (plsC)
8. Octadecenoyl-CoA (N-C18:1CoA) + Glycerol 3-phosphate => Coenzyme A + LPA(18:1(9Z)/0:0); enzyme: Glycerol-3-phosphate acyltransferase (plsB)
9. Water + PGP(16:0/16:0) => PG(15:0/16:1) + Phosphate; enzyme: phosphatidylglycerophosphatase (pgpB, pgpA)
10. Hydrogen Ion + PS(17:0/17:0) => PE(17:0cycw7c/17:0cycw7c) + Carbon dioxide; enzyme: Phosphatidylserine decarboxylase proenzyme (psd)
11. PG(15:0/16:1) + PE(17:0cycw7c/17:0cycw7c) => Ethanolamine + CL(15:0cyclo/16:0/17:0cycw7c/17:0cycw7c); enzyme: cardiolipin synthase c (clsC)

## Linked pathways
glycolysis and pyruvate dehydrogenase (SMP00807)

## Proteins
1-acyl-sn-glycerol-3-phosphate acyltransferase (plsC, P26647); Glycerol-3-phosphate dehydrogenase [NAD(P)+] (gpsA, P0A6S7); Phosphatidylglycerophosphatase A (pgpA, P18200); CDP-diacylglycerol--serine O-phosphatidyltransferase (pssA, P23830); Acyl carrier protein (acpP, P0A6A8); Glycerol-3-phosphate acyltransferase (plsB, P0A7A7); CDP-diacylglycerol--glycerol-3-phosphate 3-phosphatidyltransferase (pgsA, P0ABF8); cardiolipin synthase c (clsC, P75919); Phosphatidate cytidylyltransferase (cdsA, P0ABG1); Phosphatidylserine decarboxylase proenzyme (psd, P0A8K1); Phosphatidylglycerophosphatase B (pgpB, P0A924)

## Metabolites
CDP-DG(19:1(9Z)/18:1(9Z)); CL(15:0cyclo/16:0/17:0cycw7c/17:0cycw7c); Carbon dioxide; Coenzyme A; Cytidine monophosphate; Cytidine triphosphate; DG(19:1(9Z)/18:1(9Z)/0:0); Dihydroxyacetone phosphate; Ethanolamine; Glycerol 3-phosphate; Hydrogen Ion; L-Serine; LPA(18:1(9Z)/0:0); NADP; NADPH; Octadecenoyl-CoA (N-C18:1CoA); PE(17:0cycw7c/17:0cycw7c); PG(15:0/16:1); PGP(16:0/16:0); PGP(18:1(9Z)/18:1(9Z)); PS(17:0/17:0); PS(19:iso/18:1(9Z)); Phosphate; Pyrophosphate; Stearoyl-CoA; Water

## References
PMID 26443744, PMID 8041620, PMID 9278503, PMID 16738553, PMID 10074094, PMID 6251087, PMID 6997313, PMID 1557036, PMID 2995358, PMID 2002065, PMID 9205837, PMID 3042771, PMID 7610040, PMID 3003065, PMID 8195097, PMID 9097040, PMID 2846511, PMID 8940025